One subsystem of Genome-scale model of Yarrowia lipolytica W29 (yhong075-sketch/iyali26_gem), a genome-scale metabolic model of Yarrowia lipolytica: 9 reactions and 10 genes.

1. 2-aminoadipate transaminase, EC 2.6.1.39, 2.6.1.57
   2-oxoadipic acid + L-glutamate + 2 H+_p+1 <-> 2-oxoglutarate + L-2-aminoadipate  (cytoplasm)
   Genes: COBRAProtein18 or YALI1_E24922g or YALI1_E34072g

2. saccharopine dehydrogenase (NAD, L-lysine forming), EC 1.5.1.7
   H2O + NAD + L-saccharopine + H+_p+1 <-> 2-oxoglutarate + NADH + L-lysine  (cytoplasm)
   Genes: COBRAProtein615

3. L-aminoadipate-semialdehyde dehydrogenase (NADPH), EC 1.2.1.31
   H+_p+1 + NADPH + L-2-aminoadipate <-> H2O + NADP(+)_C21H28N7O17P3 + L-allysine  (cytoplasm)
   Genes: COBRAProtein463 and COBRAProtein464

4. saccharopine dehydrogenase (NADP, L-glutamate forming), EC 1.5.1.10
   H+_p+1 + NADPH + L-glutamate + L-allysine <-> H2O + NADP(+)_C21H28N7O17P3 + L-saccharopine  (cytoplasm)
   Genes: YALI1_D29481g

5. homocitrate synthase, EC 2.3.3.14
   acetyl-CoA + 2-oxoglutarate + H2O -> coenzyme A + homocitrate  (nucleus)
   Genes: COBRAProtein421

6. homocitrate synthase, EC 2.3.3.14
   H2O + acetyl-CoA + 2-oxoglutarate -> coenzyme A + homocitrate  (mitochondria)
   Genes: COBRAProtein421

7. 2-methylcitrate dehydratase, EC 4.2.1.114, 4.2.1.36
   homocitrate <-> H2O + but-1-ene-1,2,4-tricarboxylic acid + 3 H+_p+1  (mitochondria)
   Genes: COBRAProtein33

8. homoacontinate hydratase, EC 4.2.1.36
   H2O + but-1-ene-1,2,4-tricarboxylic acid + 3 H+_p+1 <-> homoisocitrate  (mitochondria)
   Genes: COBRAProtein33

9. homoisocitrate dehydrogenase, EC 1.1.1.87
   NAD + homoisocitrate -> 2 H+_p+1 + NADH + carbon dioxide + 2-oxoadipic acid  (mitochondria)
   Genes: YALI1_D13238g

Subsystem: Lysine biosynthesis